# RNA degradation - Alcaligenes sp. SDU_A2
KEGG pathway alcs03018
Organism: Alcaligenes sp. SDU_A2 (Prokaryotes > Bacteria > Betaproteobacteria > Alcaligenes)
The steps and any description are KEGG's general ones. This genome's genes are matched to them by orthology.
Only part of this genome's gene assignments is listed here.
Class: Genetic Information Processing > Folding, sorting and degradation

[Genes]
ppk1 (AADW57_13600): polyphosphate kinase [K00937; EC 2.7.4.1]
pnp (AADW57_05745): polyribonucleotide nucleotidyltransferase [K00962; EC 2.7.7.8]
rho (AADW57_07220): transcription termination factor Rho [K03628]
dnaK (AADW57_05180): molecular chaperone DnaK [K04043]
groL (AADW57_04395): chaperonin GroEL [K04077; EC 5.6.1.7]
